Fructose and mannose metabolism in Acidaminococcus intestini
Subsystem of . (ModelSEED/MicrobiomeNotebooks), a genome-scale metabolic model of Acidaminococcus intestini. It holds 3 reactions and 3 genes.
The model file names no subsystems; reactions are grouped by the subsystem or pathway that their identifiers have in BiGG, VMH, KEGG or MetaCyc, so a group may be only a fragment of its pathway.

- ATP + D-fructose-1-phosphate -> ADP + H+ + D-fructose-1,6-bisphosphate in the cytosol. ATP:D-fructose-1-phosphate 6-phosphotransferase (EC 2.7.1.56), encoded by FCJLID_04975.
- D-fructose-1-phosphate <-> Glycerone-phosphate + D-Glyceraldehyde in the cytosol. D-Fructose 1-phosphate D-glyceraldehyde-3-phosphate-lyase (EC 4.1.2.13), encoded by FCJLID_05930.
- D-mannose-6-phosphate <-> D-Mannose1-phosphate in the cytosol. D-Mannose 6-phosphate 1,6-phosphomutase (EC 5.4.2.8), encoded by FCJLID_10485.